Rhizobium leguminosarum bv. viciae 3841 SEED model (ModelSEED/ProjectNotebooks): Inorganic Sulfur Assimilation
Organism: Rhizobium johnstonii 3841
6 reactions and 6 genes.

1. adenosine 3',5'-bisphosphate,sulfite:oxidized-thioredoxin oxidoreductase, EC 1.8.4.8
   3-phosphoadenylylsulfate + trdrd => Adenosine 3-5-bisphosphate + Sulfite + trdox  (cytosol)
   Genes: peg.1315

2. Adenosine 3',5'-bisphosphate 3'(2')-phosphohydrolase, EC 3.1.3.7
   H2O + Adenosine 3-5-bisphosphate => Phosphate + AMP + H+  (cytosol)
   Genes: peg.3876

3. hydrogen-sulfide:NADP+ oxidoreductase, EC 1.8.1.2
   3 NADPH + 4 H+ + Sulfite => 3 H2O + 3 NADP + H2S  (cytosol)
   Genes: peg.2370

4. ATP:sulfate adenylyltransferase, EC 2.7.7.4
   ATP + Sulfate + H+ <=> PPi + APS  (cytosol)
   Genes: peg.1313 and peg.1314

5. APSPTi, EC 1.8.4.10
   APS + trdrd => AMP + Sulfite + trdox  (cytosol)
   Genes: peg.1315

6. Ferredoxin:NADP+ oxidoreductase, EC 1.18.1.2
   NADP + H+ + Reducedferredoxin <=> NADPH + Oxidizedferredoxin  (cytosol)
   Genes: peg.2448